A KEGG organism pathway
Organism: Enterobacter sp. Crenshaw (Prokaryotes > Bacteria > Enterobacteria > Enterobacter)
Derived from the reference map by orthology, which does not show that the pathway is active here.
Only part of this genome's gene assignments is listed here.

## Reaction sequence 1
Step 1: Pyruvate => (S)-2-Acetolactate. (S)-2-Acetolactate + CO2 <=> 2 Pyruvate (R00226, EC 2.2.1.6). Catalysed by acetolactate synthase I/III small subunit: ilvN (NWV12_00140), ilvN (NWV12_03360); acetolactate synthase II small subunit: ilvM (NWV12_21310).
Step 2: (S)-2-Acetolactate <=> 3-Hydroxy-3-methyl-2-oxobutanoic acid (R05071, EC 1.1.1.86). Catalysed by ketol-acid reductoisomerase: ilvC (NWV12_21285).
Step 3: 3-Hydroxy-3-methyl-2-oxobutanoic acid => (R)-2,3-Dihydroxy-3-methylbutanoate. (R)-2,3-Dihydroxy-3-methylbutanoate + NADP+ <=> 3-Hydroxy-3-methyl-2-oxobutanoic acid + NADPH + H+ (R04440, EC 1.1.1.86). Catalysed by ketol-acid reductoisomerase: ilvC.
Alternative to steps 2-3: (S)-2-Acetolactate => (R)-2,3-Dihydroxy-3-methylbutanoate. (R)-2,3-Dihydroxy-3-methylbutanoate + NADP+ <=> (S)-2-Acetolactate + NADPH + H+ (R04439, EC 1.1.1.86). Catalysed by ketol-acid reductoisomerase: ilvC.
Step 4: (R)-2,3-Dihydroxy-3-methylbutanoate => 3-Methyl-2-oxobutanoic acid. (R)-2,3-Dihydroxy-3-methylbutanoate <=> 3-Methyl-2-oxobutanoic acid + H2O (R04441, EC 4.2.1.9). Catalysed by dihydroxy-acid dehydratase: ilvD (NWV12_21300).
Step 5: 3-Methyl-2-oxobutanoic acid <=> L-Valine. L-Valine + 2-Oxoglutarate <=> 3-Methyl-2-oxobutanoic acid + L-Glutamate (R01214, EC 2.6.1.42). Catalysed by branched-chain amino acid aminotransferase: ilvE (NWV12_21305).
Step 6: New starting compound: 2-Oxobutanoate => (S)-2-Aceto-2-hydroxybutanoate. Pyruvate + 2-Oxobutanoate <=> (S)-2-Aceto-2-hydroxybutanoate + CO2 (R08648, EC 2.2.1.6). Catalysed by acetolactate synthase I/III small subunit: ilvN; acetolactate synthase II small subunit: ilvM.
Step 7: (S)-2-Aceto-2-hydroxybutanoate <=> (R)-3-Hydroxy-3-methyl-2-oxopentanoate (R05069, EC 1.1.1.86). Catalysed by ketol-acid reductoisomerase: ilvC.
Step 8: (R)-3-Hydroxy-3-methyl-2-oxopentanoate => (R)-2,3-Dihydroxy-3-methylpentanoate. (R)-2,3-Dihydroxy-3-methylpentanoate + NADP+ <=> (R)-3-Hydroxy-3-methyl-2-oxopentanoate + NADPH + H+ (R05068, EC 1.1.1.86). Catalysed by ketol-acid reductoisomerase: ilvC.
Step 9: (R)-2,3-Dihydroxy-3-methylpentanoate => (S)-3-Methyl-2-oxopentanoic acid. (R)-2,3-Dihydroxy-3-methylpentanoate <=> (S)-3-Methyl-2-oxopentanoic acid + H2O (R05070, EC 4.2.1.9). Catalysed by dihydroxy-acid dehydratase: ilvD.
Step 10: (S)-3-Methyl-2-oxopentanoic acid <=> L-Isoleucine. L-Isoleucine + 2-Oxoglutarate <=> (S)-3-Methyl-2-oxopentanoic acid + L-Glutamate (R02199, EC 2.6.1.42). Catalysed by branched-chain amino acid aminotransferase: ilvE.

## Reaction sequence 2 (genes listed for only part of it)
Step 1: Oxaloacetate + Acetyl-CoA => Citrate. Reaction R00351.
Step 2: Citrate => Isocitrate. Citrate <=> cis-Aconitate + H2O (R01325, EC 4.2.1.3). Catalysed by aconitate hydratase 2 / 2-methylisocitrate dehydratase: acnB (NWV12_03565). Then: Isocitrate <=> cis-Aconitate + H2O (R01900, EC 4.2.1.3). Catalysed by aconitate hydratase 2 / 2-methylisocitrate dehydratase: acnB. Alternatively: Citrate <=> Isocitrate (R01324, EC 4.2.1.3). Catalysed by aconitate hydratase 2 / 2-methylisocitrate dehydratase: acnB.
Step 3: Isocitrate => 2-Oxoglutarate. Isocitrate + NADP+ <=> Oxalosuccinate + NADPH + H+ (R01899, EC 1.1.1.42). Catalysed by isocitrate dehydrogenase: icd (NWV12_08310). Then: Oxalosuccinate <=> 2-Oxoglutarate + CO2 (R00268, EC 1.1.1.42). Catalysed by isocitrate dehydrogenase: icd. Alternatively: Isocitrate + NADP+ <=> 2-Oxoglutarate + CO2 + NADPH + H+ (R00267, EC 1.1.1.42). Catalysed by isocitrate dehydrogenase: icd.

## Reaction sequence 3
Step 1: L-Glutamate => N-Acetyl-L-glutamate. Acetyl-CoA + L-Glutamate <=> CoA + N-Acetyl-L-glutamate (R00259, EC 2.3.1.1). Catalysed by amino-acid N-acetyltransferase: argA (NWV12_17720).
Step 2: N-Acetyl-L-glutamate => N-Acetyl-L-glutamate 5-phosphate. ATP + N-Acetyl-L-glutamate <=> ADP + N-Acetyl-L-glutamate 5-phosphate (R02649, EC 2.7.2.8). Catalysed by acetylglutamate kinase: argB (NWV12_21420).
Step 3: N-Acetyl-L-glutamate 5-phosphate => N-Acetyl-L-glutamate 5-semialdehyde. N-Acetyl-L-glutamate 5-semialdehyde + Orthophosphate + NADP+ <=> N-Acetyl-L-glutamate 5-phosphate + NADPH + H+ (R03443, EC 1.2.1.38). Catalysed by N-acetyl-gamma-glutamyl-phosphate reductase: argC (NWV12_21425).
Step 4: N-Acetyl-L-glutamate 5-semialdehyde => N-Acetylornithine. N-Acetylornithine + 2-Oxoglutarate <=> N-Acetyl-L-glutamate 5-semialdehyde + L-Glutamate (R02283, EC 2.6.1.11). Catalysed by acetylornithine/N-succinyldiaminopimelate aminotransferase: NWV12_20275.
Step 5: N-Acetylornithine => L-Ornithine. N-Acetylornithine + H2O <=> Acetate + L-Ornithine (R00669, EC 3.5.1.16). Catalysed by acetylornithine deacetylase: argE (NWV12_21430).

## Reaction sequence 4
Step 1: 3-Methyl-2-oxobutanoic acid + Acetyl-CoA => alpha-Isopropylmalate. alpha-Isopropylmalate + CoA <=> Acetyl-CoA + 3-Methyl-2-oxobutanoic acid + H2O (R01213, EC 2.3.3.13). Catalysed by 2-isopropylmalate synthase: leuA (NWV12_03345), leuA (NWV12_17125).
Step 2: alpha-Isopropylmalate => (2R,3S)-3-Isopropylmalate. alpha-Isopropylmalate <=> 2-Isopropylmaleate + H2O (R03968, EC 4.2.1.33). Catalysed by 3-isopropylmalate/(R)-2-methylmalate dehydratase large subunit: leuC (NWV12_03335); 3-isopropylmalate/(R)-2-methylmalate dehydratase small subunit: leuD (NWV12_03330). Then: (2R,3S)-3-Isopropylmalate <=> 2-Isopropylmaleate + H2O (R04001, EC 4.2.1.33). Catalysed by 3-isopropylmalate/(R)-2-methylmalate dehydratase large subunit: leuC; 3-isopropylmalate/(R)-2-methylmalate dehydratase small subunit: leuD.
Step 3: (2R,3S)-3-Isopropylmalate => 4-Methyl-2-oxopentanoate. (2R,3S)-3-Isopropylmalate + NAD+ <=> (2S)-2-Isopropyl-3-oxosuccinate + NADH + H+ (R04426, EC 1.1.1.85). Catalysed by 3-isopropylmalate dehydrogenase: leuB (NWV12_03340). Then: 4-Methyl-2-oxopentanoate + CO2 <=> (2S)-2-Isopropyl-3-oxosuccinate (R01652). Non-enzymatic.

## Reaction sequence 5
Step 1: Pyruvate + Thiamin diphosphate => 2-(alpha-Hydroxyethyl)thiamine diphosphate. Pyruvate + Thiamin diphosphate <=> 2-(alpha-Hydroxyethyl)thiamine diphosphate + CO2 (R00014, EC 1.2.4.1, 2.2.1.6). Catalysed by pyruvate dehydrogenase E1 component: aceE (NWV12_03540); acetolactate synthase I/III small subunit: ilvN; acetolactate synthase II small subunit: ilvM.
Step 2: 2-(alpha-Hydroxyethyl)thiamine diphosphate + Enzyme N6-(lipoyl)lysine <=> [Dihydrolipoyllysine-residue acetyltransferase] S-acetyldihydrolipoyllysine + Thiamin diphosphate (R03270, EC 1.2.4.1). Catalysed by pyruvate dehydrogenase E1 component: aceE.
Step 3: [Dihydrolipoyllysine-residue acetyltransferase] S-acetyldihydrolipoyllysine => Acetyl-CoA + Enzyme N6-(dihydrolipoyl)lysine. Acetyl-CoA + Enzyme N6-(dihydrolipoyl)lysine <=> CoA + [Dihydrolipoyllysine-residue acetyltransferase] S-acetyldihydrolipoyllysine (R02569, EC 2.3.1.12). Catalysed by pyruvate dehydrogenase E2 component (dihydrolipoyllysine-residue acetyltransferase): aceF (NWV12_03545).
Alternative to steps 1-3: Pyruvate => Acetyl-CoA. Pyruvate + CoA + NAD+ <=> Acetyl-CoA + CO2 + NADH + H+ (R00209, EC 1.2.1.104). Catalysed by pyruvate dehydrogenase E1 component: aceE; dihydrolipoyl dehydrogenase: lpdA (NWV12_03550); pyruvate dehydrogenase E2 component (dihydrolipoyllysine-residue acetyltransferase): aceF. Alternatively: 2 Reduced ferredoxin + Acetyl-CoA + CO2 + 2 H+ <=> 2 Oxidized ferredoxin + Pyruvate + CoA (R01196, EC 1.2.7.1). Catalysed by pyruvate-ferredoxin/flavodoxin oxidoreductase: nifJ (NWV12_11940). Alternatively: Pyruvate + CoA + Oxidized flavodoxin <=> Acetyl-CoA + CO2 + Reduced flavodoxin (R10866, EC 1.2.8.1). Catalysed by pyruvate-ferredoxin/flavodoxin oxidoreductase: nifJ.
Step 4: Enzyme N6-(dihydrolipoyl)lysine => Enzyme N6-(lipoyl)lysine. Enzyme N6-(dihydrolipoyl)lysine + NAD+ <=> Enzyme N6-(lipoyl)lysine + NADH + H+ (R07618, EC 1.8.1.4). Catalysed by dihydrolipoyl dehydrogenase: lpdA.

## Reaction sequence 6 (genes listed for only part of it)
Step 1: Pyruvate => (R)-2-Methylmalate. Reaction R07399.
Step 2: (R)-2-Methylmalate => 2-Methylmaleate. (R)-2-Methylmalate <=> 2-Methylmaleate + H2O (R03896, EC 4.2.1.35). Catalysed by 3-isopropylmalate/(R)-2-methylmalate dehydratase large subunit: leuC; 3-isopropylmalate/(R)-2-methylmalate dehydratase small subunit: leuD.
Step 3: 2-Methylmaleate => D-erythro-3-Methylmalate. 2-Methylmaleate + H2O <=> D-erythro-3-Methylmalate (R03898, EC 4.2.1.35). Catalysed by 3-isopropylmalate/(R)-2-methylmalate dehydratase large subunit: leuC; 3-isopropylmalate/(R)-2-methylmalate dehydratase small subunit: leuD.
Step 4: D-erythro-3-Methylmalate => 2-Oxobutanoate. 2-Oxobutanoate + CO2 + NADH + H+ <=> D-erythro-3-Methylmalate + NAD+ (R00994, EC 1.1.1.85). Catalysed by 3-isopropylmalate dehydrogenase: leuB.

## Further reactions
L-Aspartate => 4-Phospho-L-aspartate. ATP + L-Aspartate <=> ADP + 4-Phospho-L-aspartate (R00480, EC 2.7.2.4). Catalysed by aspartate kinase: lysC (NWV12_01170).
4-Phospho-L-aspartate => L-Aspartate 4-semialdehyde. L-Aspartate 4-semialdehyde + Orthophosphate + NADP+ <=> 4-Phospho-L-aspartate + NADPH + H+ (R02291, EC 1.2.1.11). Catalysed by aspartate-semialdehyde dehydrogenase: asd (NWV12_20540).
2-Oxoglutarate <=> L-Glutamate. L-Alanine + 2-Oxoglutarate <=> Pyruvate + L-Glutamate (R00258, EC 2.6.1.2). Catalysed by alanine-synthesizing transaminase: alaA (NWV12_15340).
Links 2-Oxoglutarate + L-Phenylalanine and L-Glutamate + Phenylpyruvate. L-Phenylalanine + 2-Oxoglutarate <=> Phenylpyruvate + L-Glutamate (R00694, EC 2.6.1.1). Catalysed by aspartate aminotransferase: aspC (NWV12_07240).
Links 2-Oxoglutarate + L-Tyrosine and L-Glutamate + 3-(4-Hydroxyphenyl)pyruvate. L-Tyrosine + 2-Oxoglutarate <=> 3-(4-Hydroxyphenyl)pyruvate + L-Glutamate (R00734, EC 2.6.1.1). Catalysed by aspartate aminotransferase: aspC.
2-Oxoglutarate => Succinyl-CoA. 2-Oxoglutarate + CoA + NAD+ <=> Succinyl-CoA + CO2 + NADH + H+ (R08549, EC 1.2.1.105). Catalysed by 2-oxoglutarate dehydrogenase E1 component: sucA (NWV12_06085); dihydrolipoyl dehydrogenase: lpdA; 2-oxoglutarate dehydrogenase E2 component (dihydrolipoamide succinyltransferase): odhB (NWV12_06090).
2-Oxoadipate => Glutaryl-CoA. 2-Oxoadipate + CoA + NAD+ <=> Glutaryl-CoA + CO2 + NADH + H+ (R01933, EC 1.2.1.-). Catalysed by dihydrolipoyl dehydrogenase: lpdA; 2-oxoglutarate dehydrogenase E2 component (dihydrolipoamide succinyltransferase): odhB.
3-Methyl-2-oxobutanoic acid => 2-Methylpropanoyl-CoA. 3-Methyl-2-oxobutanoic acid + CoA + NAD+ <=> 2-Methylpropanoyl-CoA + CO2 + NADH + H+ (R01210, EC 1.2.1.25). Catalysed by dihydrolipoyl dehydrogenase: lpdA.
2-Oxobutanoate <=> (S)-2-Aminobutanoate. (S)-2-Aminobutanoate + 2-Oxoglutarate <=> 2-Oxobutanoate + L-Glutamate (R10991, EC 2.6.1.42). Catalysed by branched-chain amino acid aminotransferase: ilvE.
(S)-3-Methyl-2-oxopentanoic acid => (S)-2-Methylbutanoyl-CoA. (S)-3-Methyl-2-oxopentanoic acid + CoA + NAD+ <=> (S)-2-Methylbutanoyl-CoA + CO2 + NADH + H+ (R03171, EC 1.2.1.25). Catalysed by dihydrolipoyl dehydrogenase: lpdA.
Oxaloacetate <=> L-Aspartate. L-Aspartate + 2-Oxoglutarate <=> Oxaloacetate + L-Glutamate (R00355, EC 2.6.1.1). Catalysed by aspartate aminotransferase: aspC.
alpha-Isopropylmalate => (2R,3S)-3-Isopropylmalate. (2R,3S)-3-Isopropylmalate <=> alpha-Isopropylmalate (R10170, EC 4.2.1.33). Catalysed by 3-isopropylmalate/(R)-2-methylmalate dehydratase large subunit: leuC; 3-isopropylmalate/(R)-2-methylmalate dehydratase small subunit: leuD.
(2R,3S)-3-Isopropylmalate => 4-Methyl-2-oxopentanoate. (2R,3S)-3-Isopropylmalate + NAD+ <=> 4-Methyl-2-oxopentanoate + CO2 + NADH + H+ (R10052, EC 1.1.1.85). Catalysed by 3-isopropylmalate dehydrogenase: leuB.
4-Methyl-2-oxopentanoate <=> L-Leucine. L-Leucine + 2-Oxoglutarate <=> 4-Methyl-2-oxopentanoate + L-Glutamate (R01090, EC 2.6.1.42). Catalysed by branched-chain amino acid aminotransferase: ilvE.
4-Methyl-2-oxopentanoate => 3-Methylbutanoyl-CoA. 4-Methyl-2-oxopentanoate + CoA + NAD+ <=> 3-Methylbutanoyl-CoA + CO2 + NADH + H+ (R01651, EC 1.2.1.25). Catalysed by dihydrolipoyl dehydrogenase: lpdA.
2-(2'-Methylthio)ethylmalic acid <=> 3-(2'-Methylthio)ethylmalic acid (R08620, EC 4.2.1.170). Catalysed by 3-isopropylmalate/(R)-2-methylmalate dehydratase large subunit: leuC.
Links 2-Oxo-5-methylthiopentanoic acid and Homomethionine. 2-Oxo-5-methylthiopentanoic acid + L-Amino acid <=> Homomethionine + 2-Oxo acid (R08622, EC 2.6.1.-). Catalysed by branched-chain amino acid aminotransferase: ilvE.
2-(3'-Methylthio)propylmalic acid <=> 3-(3'-Methylthio)propylmalic acid (R08624, EC 4.2.1.170). Catalysed by 3-isopropylmalate/(R)-2-methylmalate dehydratase large subunit: leuC.
Links 2-Oxo-6-methylthiohexanoic acid and Dihomomethionine. 2-Oxo-6-methylthiohexanoic acid + L-Amino acid <=> Dihomomethionine + 2-Oxo acid (R08626, EC 2.6.1.-). Catalysed by branched-chain amino acid aminotransferase: ilvE.
2-(4'-Methylthio)butylmalic acid <=> 3-(4'-Methylthio)butylmalic acid (R08628, EC 4.2.1.170). Catalysed by 3-isopropylmalate/(R)-2-methylmalate dehydratase large subunit: leuC.
2-(5'-Methylthio)pentylmalic acid <=> 3-(5'-Methylthio)pentylmalic acid (R08634, EC 4.2.1.170). Catalysed by 3-isopropylmalate/(R)-2-methylmalate dehydratase large subunit: leuC.
2-(6'-Methylthio)hexylmalic acid <=> 3-(6'-Methylthio)hexylmalic acid (R08641, EC 4.2.1.170). Catalysed by 3-isopropylmalate/(R)-2-methylmalate dehydratase large subunit: leuC.
2-(7'-Methylthio)heptylmalic acid <=> 3-(7'-Methylthio)heptylmalic acid (R08645, EC 4.2.1.170). Catalysed by 3-isopropylmalate/(R)-2-methylmalate dehydratase large subunit: leuC.

Name of this pathway: 2-Oxocarboxylic acid metabolism - Enterobacter sp. Crenshaw
KEGG pathway entc01210
Class: Pathway map

2-Oxocarboxylic acids, also called 2-oxo acids and alpha-keto acids, are the most elementary set of metabolites that includes pyruvate (2-oxopropanoate), 2-oxobutanoate, oxaloacetate (2-oxosuccinate) and 2-oxoglutarate. This diagram illustrates the architecture of chain extension and modification reaction modules for 2-oxocarboxylic acids. The chain extension module RM001 is a tricarboxylic pathway where acetyl-CoA derived carbon is used to extend the chain length by one. The chain modification modules RM002 (including RM032) and RM033, together with a reductive amination step (RC00006 or RC00036), generate basic and branched-chain amino acids, respectively. The modification module RM030 is used in the biosynthesis of glucosinolates, a class of plant secondary metabolites, for conversion to oxime followed by addition of thio-glucose moiety. Furthermore, the chain extension from 2-oxoadipate to 2-oxosuberate is followed by coenzyme B biosynthesis in methonogenic archaea.

## Modules complete in this genome
Valine/isoleucine biosynthesis, pyruvate => valine / 2-oxobutanoate => isoleucine (M00019)
Ornithine biosynthesis, glutamate => ornithine (M00028)
Citrate cycle, first carbon oxidation, oxaloacetate => 2-oxoglutarate (M00010)
Citrate cycle, second carbon oxidation, 2-oxoglutarate => oxaloacetate (M00011)
Leucine biosynthesis, 2-oxoisovalerate => 2-oxoisocaproate (M00432)
Pyruvate oxidation, pyruvate => acetyl-CoA (M00307)
